One subsystem of iSS1393 (opencobra/cobratoolbox), a genome-scale metabolic model of Mus musculus: 30 reactions and 24 genes.

reaction | equation | compartment | EC | gene rule | PMID
Aminoacetone:oxygen oxidoreductase(deaminating)(flavin-containing) | H2O + O2 + Aminoacetone → Hydrogen peroxide + Ammonium + Methylglyoxal | cytosol | 1.4.3.21, 1.4.3.4, 1.4.3.6 | Aoc3 | -
Aldose reductase | H2O + NADP+ + Methylglyoxal → 2 H+ + pyruvate + NADPH | cytosol | 1.2.1.19, 1.2.1.23, 1.2.1.49 | Akr1b1 | -
betaine-aldehyde dehydrogenase | H2O + NAD+ + Betaine aldehyde → 2 H+ + NADH + Glycine betaine | cytosol | 1.2.1.8 | Aldh9a1 | -
betaine-homocysteine S-methyltransferase | L-Homocysteine + Glycine betaine → N,N-dimethylglycine + L-Methionine | cytosol | 2.1.1.5 | Bhmt or Bhmt2 | -
choline dehydrogenase (FAD acceptor), mitochondrial | FAD + Choline → FADH2 + Betaine aldehyde | mitochondrion | 1.1.99.1 | Chdh | -
betaine-aldehyde dehydrogenase, mitochondrial | H2O + NAD+ + Betaine aldehyde → 2 H+ + NADH + Glycine betaine | mitochondrion | 1.2.1.8 | - | -
dimethylglycine dehydrogenase, mitochondrial | H2O + FAD + N,N-dimethylglycine → FADH2 + Formaldehyde + Sarcosine | mitochondrion | - | Dmgdh | -
glycine hydroxymethyltransferase, reversible, mitochondrial | 5,6,7,8-Tetrahydrofolate + L-Serine ⇌ H2O + Glycine + 5,10-Methylenetetrahydrofolate | mitochondrion | 2.1.2.1 | Shmt2 | -
5-aminolevulinate synthase | H+ + Glycine + Succinyl-CoA → CoA + CO2 + 5-Amino-4-oxopentanoate | mitochondrion | 2.3.1.37 | Gcat or Alas1 or Alas2 or Alas1 | -
glycine-cleavage complex (lipoamide), mitochondrial | H+ + Glycine + Lipoamide ⇌ CO2 + S-aminomethyldihydrolipoamide | mitochondrion | 1.4.4.2 | Gcsh or Amt or Dld or Gldc | -
glycine-cleavage system (lipoamide) irreversible, mitochondrial | 5,6,7,8-Tetrahydrofolate + S-aminomethyldihydrolipoamide → Ammonium + Dihydrolipoamide + 5,10-Methylenetetrahydrofolate | mitochondrion | 2.1.2.10 | Gcsh or Amt or Dld or Gldc | -
glycine-cleavage complex (lipoamide), mitochondrial | NAD+ + Dihydrolipoamide ⇌ H+ + NADH + Lipoamide | mitochondrion | 1.8.1, 1.8.1.4 | Gcsh or Amt or Dld or Gldc | -
glycine-cleavage complex (lipoylprotein), mitochondrial | H+ + Glycine + Lipoylprotein ⇌ CO2 + S-Aminomethyldihydrolipoylprotein | mitochondrion | 1.4.4.2 | Gcsh or Amt or Dld or Gldc | -
glycine-cleavage complex (lipoylprotein) irreversible, mitochondrial | 5,6,7,8-Tetrahydrofolate + S-Aminomethyldihydrolipoylprotein → Ammonium + 5,10-Methylenetetrahydrofolate + Dihydrolipolprotein | mitochondrion | 2.1.2.10 | Gcsh or Amt or Dld or Gldc | -
glycine-cleavage complex (lipoylprotein), mitochondrial | NAD+ + Dihydrolipolprotein ⇌ H+ + NADH + Lipoylprotein | mitochondrion | 1.8.1.4 | Gcsh or Amt or Dld or Gldc | -
glycine C-acetyltransferase | Acetyl-CoA + Glycine ⇌ CoA + L-2-Amino-3-oxobutanoate | mitochondrion | 2.3.1.29, 2.3.1.37 | Gcat | -
L-2-amino-3-oxobutanoate decarboxylation, mitochondrial  (spontaneous) | H+ + L-2-Amino-3-oxobutanoate → CO2 + Aminoacetone | mitochondrion | 1.1.1.381 | - | -
phosphoglycerate dehydrogenase | NAD+ + 3-Phospho-D-glycerate → H+ + NADH + 3-Phosphohydroxypyruvate | cytosol | 1.1.1.95 | Phgdh | -
phosphoserine transaminase | L-Glutamate + 3-Phosphohydroxypyruvate → 2-Oxoglutarate + O-Phospho-L-serine | cytosol | 2.6.1.52 | Psat1 or Psat1 | -
phosphoserine phosphatase (L-serine) | H2O + O-Phospho-L-serine → phosphate + L-Serine | cytosol | 3.1.3.3 | Psph | -
glycine hydroxymethyltransferase, reversible | 5,6,7,8-Tetrahydrofolate + L-Serine ⇌ H2O + Glycine + 5,10-Methylenetetrahydrofolate | cytosol | 2.1.2.1 | Shmt1 or Shmt1 | -
glycine N-methyltransferase | S-Adenosyl-L-methionine + Glycine → H+ + S-Adenosyl-L-homocysteine + Sarcosine | cytosol | 2.1.1.156, 2.1.1.162, 2.1.1.20 | Gnmt | -
L-Serine hydro-lyase | L-Serine → H2O + 2-aminoacrylic acid | cytosol | 4.3.1.17 | Sds | -
2-Aminoacrylate hydrolysis | H2O + 2-aminoacrylic acid → Ammonium + pyruvate | cytosol | 4.3.1.17 | - | -
sarcosine oxidase, peroxisomal | O2 + H2O + Sarcosine → Hydrogen peroxide + Glycine + Formaldehyde | peroxisome | 1.5.3.1 | Pipox | -
glycine oxidase, perixosomal | O2 + H2O + Glycine → Hydrogen peroxide + Glyoxylate + Ammonium | peroxisome | 1.4.3.19, 1.4.3.3 | - | -
serine-pyruvate aminotransferase (irreversible), peroxisomal | pyruvate + L-Serine → L-Alanine + Hydroxypyruvate | peroxisome | 2.6.1.51 | Agxt | -
threonine synthase | H2O + O-Phospho-L-homoserine → phosphate + L-Threonine | cytosol | 4.2.3.1 | Thnsl1 | -
L-threonine deaminase | L-Threonine → Ammonium + 2-Oxobutanoate | cytosol | 4.3.1.19 | Sds | -
2-Oxobutanoate dehydrogenase, cytosolic | NAD+ + CoA + 2-Oxobutanoate → NADH + CO2 + Propanoyl-CoA | cytosol | - | - | -

Subsystem: Glycine, Serine, and Threonine Metabolism